Pathway: Atrazine degradation - Pseudoxanthomonas suwonensis J1
KEGG pathway psuw00791
Organism: Pseudoxanthomonas suwonensis J1 (Prokaryotes > Bacteria > other Gammaproteobacteria > Pseudoxanthomonas)
The steps and any description are KEGG's general ones. This genome's genes are matched to them by orthology.
Class: Metabolism > Xenobiotics biodegradation and metabolism

Reactions
- Urea => Urea-1-carboxylate. ATP + Urea + HCO3- <=> ADP + Orthophosphate + Urea-1-carboxylate (R00774, EC 6.3.4.6). Catalysed by urea/guanidine carboxylase: WQ53_06110.
- Urea-1-carboxylate => CO2. Urea-1-carboxylate + H2O <=> 2 CO2 + 2 Ammonia (R00005, EC 3.5.1.54). Catalysed by allophanate hydrolase: WQ53_06105.
- ATP + Guanidine + HCO3- <=> ADP + Orthophosphate + Carboxyguanidine (R13626, EC 6.3.4.26). Catalysed by urea/guanidine carboxylase: WQ53_06110.
